AGORA2 Streptococcus mutans 66 2A: Exchange/demand reaction
Organism: Streptococcus mutans 66 2A
159 reactions and 123 genes.

- ATP + H2O → ADP + H+ + phosphate in the cytosol. Demand for ATP, Cytosolic, no gene assigned.
- → DNA replication in the cytosol. DNA replication, encoded by (WP_002275654.1 or SMU94_RS03345) and (SMU94_RS0109400 or WP_032531443.1) and SMU94_RS05755 and (SMU94_RS00390 or dnaA) and (SMU94_RS08585 or WP_018110199.1) and SMU94_RS07700 and unknown gene and (WP_002272153.1 or SMU94_RS08855) and SMU94_RS03400 and SMU94_RS04750 and SMU94_RS04920 and SMU94_RS03415 and (I6L88_RS00510 or SMU94_RS00340 or I6L88_RS00115) and SMU94_RS06485 and SMU94_RS06560 and SMU94_RS03740 and SMU94_RS01480 and SMU94_RS00395 and (WP_002262562.1 or SMU94_RS04925) and SMU94_RS07555 and SMU94_RS08385 and SMU94_RS05265 and unknown gene.
- → Protein biosynthesis in the cytosol. Protein biosynthesis, encoded by SMU94_RS09045 and SMU94_RS04065 and (SMU94_RS00440 or WP_002304974.1) and SMU94_RS05900 and SMU94_RS03450 and SMU94_RS01375 and SMU94_RS03500 and SMU94_RS04060 and SMU94_RS04610 and SMU94_RS06010 and SMU94_RS00335 and (SMU94_RS01350 or SMU94_RS02650 or SMU94_RS03605) and SMU94_RS05970 and SMU94_RS02300 and SMU94_RS03085 and SMU94_RS05630 and unknown gene and SMU94_RS00985 and SMU94_RS02655 and SMU94_RS08830 and SMU94_RS03720 and SMU94_RS05940 and SMU94_RS05925 and SMU94_RS06015 and SMU94_RS02025 and SMU94_RS05895 and SMU94_RS07705 and SMU94_RS05945 and SMU94_RS04620 and SMU94_RS05935 and SMU94_RS02290 and SMU94_RS05990 and SMU94_RS08730 and SMU94_RS02075 and SMU94_RS06050 and SMU94_RS06020 and SMU94_RS01720 and SMU94_RS05470 and SMU94_RS05980 and SMU94_RS05450 and (WP_002266353.1 or SMU94_RS08390) and SMU94_RS06870 and SMU94_RS05960 and SMU94_RS00345 and SMU94_RS05525 and SMU94_RS05920 and SMU94_RS00930 and SMU94_RS01540 and SMU94_RS05995 and SMU94_RS05890 and SMU94_RS04615 and SMU94_RS05950 and SMU94_RS01145 and SMU94_RS06000 and SMU94_RS05955 and SMU94_RS08745 and SMU94_RS05975 and SMU94_RS02625 and SMU94_RS09050 and SMU94_RS06290 and (SMU94_RS02670 or SMU94_RS04625) and SMU94_RS05530 and SMU94_RS05965 and SMU94_RS07715 and SMU94_RS05880 and SMU94_RS05865 and SMU94_RS01225 and SMU94_RS05635 and SMU94_RS02165 and SMU94_RS06005 and SMU94_RS01825 and SMU94_RS02160 and SMU94_RS06905 and SMU94_RS05985 and SMU94_RS05930 and SMU94_RS02665 and SMU94_RS06675.
- → RNA transcription in the cytosol. RNA transcription, encoded by SMU94_RS07685 and (SMU94_RS07695 or WP_002304042.1) and SMU94_RS01130 and SMU94_RS07680 and SMU94_RS01050 and unknown genes and SMU94_RS02950 and (SMU94_RS02055 or WP_002304775.1) and SMU94_RS05885 and SMU94_RS01840 and SMU94_RS01835 and SMU94_RS02420.
Boundary reactions, cytosol, leaves the system: 2-(Hydroxymethyl)phenol; 5-Methylthio-D-ribose; S-Adenosyl-4-methylthio-2-oxobutanoate; Hydroquinone; teichuronic acid (GlcA + GalNac, 45 repeating unit).
Boundary reactions, cytosol, both ways: 4,5-dihydroxy-2,3-pentanedione; Produced biomass; Peptidoglycan polymer (n-1 subunits).
Boundary reactions, extracellular space, both ways: 4-Aminobenzoate; 4-Amino-5-hydroxymethyl-2-methylpyrimidine; 7-Aminoclonazepam; chenodeoxycholate; Acetate; Acetaldehyde; N-acetyl-D-glucosamine; (R)-Acetoin; Adenine; Adenosylcobalamin; L-alanine; L-alanyl-L-aspartate; L-alanyl-L-glutamine; L-alanyl-L-glutamate; L-alanylglycine; L-alanyl-L-histidine; L-alanyl-L-leucine; L-alanyl-L-threonine; 7-Amino Nitrozepam; L-arabinose; Arbutin; L-arginine; Arsenobetaine; L-aspartate; Biotin; benzoate; Benzamide; calcium(2+); Cadmium; cellobiose; L-cysteinylglycine; Chloramphenicol; Choline; Cholate; Choline sulfate; Citrate; Chloride; Carbon dioxide; Co2+; L-Carnitine; crotonobetaine; Cu2+; L-cysteine; Clonazepam; deoxycholic acid; Gemcitabine; 2,2-Difluorodeoxyuridine; glycochenodeoxycholate; Diacetyl; Ethanol; Fe2+; Fe3+; Ferrichrome; Folate; Formate; D-Fructose; D-Galactose; galactitol; D-Glucosamine; gamma-butyrobetaine; glycocholate; D-glucose; L-glutamine; L-glutamate; Glycine; Glycyl-L-asparagine; Glycyl-L-aspartate; glycine betaine; Gly-Cys; Glycyl-L-glutamine; Glycyl-L-glutamate; Glycylleucine; Glycyl-L-methionine; Glycylphenylalanine; Glycylproline; Glycyl-L-tyrosine; Guanine; proton; Water; Hydrogen sulfide; Hg2+; L-histidine; L-isoleucine; Chicory inulin; potassium; Kestose (2 fru, 1 glc inulin-type fructo-oligosaccharide); Kestopentaose (4 fru, 1 glc inulin-type fructo-oligosaccharide); Kestotetraose (3 fru, 1 glc inulin-type fructo-oligosaccharide); L-lactate; Lactose; L-leucine; L-lysine; Maltose; Maltohexaose; maltotriose; D-Mannose; Melibiose; D-Methionine; L-methionine; L-methionyl-L-alanine; L-methionine-R-sulfoxide; L-Methionine Sulfoxide; magnesium; Mn2+; D-Mannitol; Nicotinate; Nicotinamide; Nitrosochloramphenicol; Ammonium; NMN; Nitrazepam, Benzalin, Neozepam; O2; Lead; L-phenylalanine; Protoheme; hydrogenphosphate; Pimelate; (R)-Pantothenate; L-proline; Putrescine; Pyridoxamine; Pyridoxine; Ubiquinone-8; Raffinose; Riboflavin; Salicin; D-glucitol; L-serine; sulfate; Spermidine; starch, structure 1 (1,6-{7[1,4-Glc], 4[1,4-Glc]}); starch, structure 2 (1,6-{2[1,4-Glc], [1,4-Glc]}); Succinate; Sucrose; Taurine; taurocholate; taurochenodeoxycholate; Taurodeoxycholic acid; Thiamin; L-threonine; Trehalose; L-tryptophan; L-tyrosine; uracil; L-valine; xylitol; Zinc.

Genes: WP_002275654.1, SMU94_RS03345, SMU94_RS0109400, WP_032531443.1, SMU94_RS05755, SMU94_RS00390, dnaA, SMU94_RS08585, WP_018110199.1, SMU94_RS07700, WP_002272153.1, SMU94_RS08855, SMU94_RS03400, SMU94_RS04750, SMU94_RS04920, SMU94_RS03415, I6L88_RS00510, SMU94_RS00340, I6L88_RS00115, SMU94_RS06485, SMU94_RS06560, SMU94_RS03740, SMU94_RS01480, SMU94_RS00395, WP_002262562.1, SMU94_RS04925, SMU94_RS07555, SMU94_RS08385, SMU94_RS05265, SMU94_RS09045, SMU94_RS04065, SMU94_RS00440, WP_002304974.1, SMU94_RS05900, SMU94_RS03450, SMU94_RS01375, SMU94_RS03500, SMU94_RS04060, SMU94_RS04610, SMU94_RS06010, SMU94_RS00335, SMU94_RS01350, SMU94_RS02650, SMU94_RS03605, SMU94_RS05970, SMU94_RS02300, SMU94_RS03085, SMU94_RS05630, SMU94_RS00985, SMU94_RS02655, SMU94_RS08830, SMU94_RS03720, SMU94_RS05940, SMU94_RS05925, SMU94_RS06015, SMU94_RS02025, SMU94_RS05895, SMU94_RS07705, SMU94_RS05945, SMU94_RS04620, SMU94_RS05935, SMU94_RS02290, SMU94_RS05990, SMU94_RS08730, SMU94_RS02075, SMU94_RS06050, SMU94_RS06020, SMU94_RS01720, SMU94_RS05470, SMU94_RS05980, SMU94_RS05450, WP_002266353.1, SMU94_RS08390, SMU94_RS06870, SMU94_RS05960, SMU94_RS00345, SMU94_RS05525, SMU94_RS05920, SMU94_RS00930, SMU94_RS01540, SMU94_RS05995, SMU94_RS05890, SMU94_RS04615, SMU94_RS05950, SMU94_RS01145, SMU94_RS06000, SMU94_RS05955, SMU94_RS08745, SMU94_RS05975, SMU94_RS02625, SMU94_RS09050, SMU94_RS06290, SMU94_RS02670, SMU94_RS04625, SMU94_RS05530, SMU94_RS05965, SMU94_RS07715, SMU94_RS05880, SMU94_RS05865, SMU94_RS01225, SMU94_RS05635, SMU94_RS02165, SMU94_RS06005, SMU94_RS01825, SMU94_RS02160, SMU94_RS06905, SMU94_RS05985, SMU94_RS05930, SMU94_RS02665, SMU94_RS06675, SMU94_RS07685, SMU94_RS07695, WP_002304042.1, SMU94_RS01130, SMU94_RS07680, SMU94_RS01050, SMU94_RS02950, SMU94_RS02055, WP_002304775.1, SMU94_RS05885, SMU94_RS01840, SMU94_RS01835, SMU94_RS02420